De Novo Triacylglycerol Biosynthesis TG(20:3(5Z,8Z,11Z)/20:4(5Z,8Z,11Z,14Z)/22:4(7Z,10Z,13Z,16Z)) (SMP0067877, PW068887)

Organism: Mus musculus
Category: Metabolic

Description
A triglyceride (TG, triacylglycerol, TAG, or triacylglyceride) is an ester derived from glycerol and three fatty acids. Triglycerides are the main constituents of body fat in humans and other animals, as well as vegetable fat. They are also present in the blood to enable the bidirectional transference of adipose fat and blood glucose from the liver, and are a major component of human skin oils (Wikipedia). De novo biosynthesis of triglycerides is also known as the phosphatidic acid pathway, and it is mainly associated with the liver and adipose tissue. All membrane-localized enzymes are coloured dark green in the image. First, dihydroxyacetone phosphate (or glycerone phosphate) from glycolysis is used by the cytosolic enzyme glycerol-3-phosphate dehydrogenase [NAD(+)] to synthesize sn-glycerol 3-phosphate. Second, the mitochondrial outer membrane enzyme glycerol-3-phosphate acyltransferase esterifies an acyl-group to the sn-1 position of sn-glycerol 3-phosphate to form 1-acyl-sn-glycerol 3-phosphate (lysophosphatidic acid or LPA). The next three steps are localized to the endoplasmic reticulum membrane. The enzyme 1-acyl-sn-glycerol-3-phosphate acyltransferase converts LPA into phosphatidic acid (1,2-diacyl-sn-glycerol 3-phosphate) by esterifying an acyl-group to the sn-2 position of the glycerol backbone. Next, magnesium-dependent phosphatidate phosphatase catalyzes the conversion of phosphatidic acid into diacylglycerol. Last, the enzyme diacylglycerol O-acyltransferase synthesizes triacylglycerol from diacylglycerol and a fatty acyl-CoA.

Reactions
1. NADH + Dihydroxyacetone phosphate + Hydrogen Ion => NAD + Glycerol 3-phosphate; catalysed by Glycerol-3-phosphate dehydrogenase [NAD(+)], cytoplasmic (Gpd1)
2. Meadoyl-CoA + Glycerol 3-phosphate => Coenzyme A + LPA(20:3(5Z,8Z,11Z)/0:0); catalysed by Glycerol-3-phosphate acyltransferase 1, mitochondrial (Gpam)
3. Transport: LPA(20:3(5Z,8Z,11Z)/0:0) [Mitochondrial Outer Membrane] => LPA(20:3(5Z,8Z,11Z)/0:0) [Endoplasmic Reticulum Membrane]
4. Arachidonyl-CoA + LPA(20:3(5Z,8Z,11Z)/0:0) => Coenzyme A + PA(20:3(5Z,8Z,11Z)/20:4(5Z,8Z,11Z,14Z)); catalysed by 1-acyl-sn-glycerol-3-phosphate acyltransferase beta (Agpat2)
5. PA(20:3(5Z,8Z,11Z)/20:4(5Z,8Z,11Z,14Z)) + Water => DG(20:3(5Z,8Z,11Z)/20:4(5Z,8Z,11Z,14Z)/0:0) + Phosphate; catalysed by Phosphatidate phosphatase LPIN1 (Lpin1)
6. DG(20:3(5Z,8Z,11Z)/20:4(5Z,8Z,11Z,14Z)/0:0) + Adrenoyl-CoA => Coenzyme A + TG(20:3(5Z,8Z,11Z)/20:4(5Z,8Z,11Z,14Z)/22:4(7Z,10Z,13Z,16Z)); catalysed by Diacylglycerol O-acyltransferase 1 (Dgat1)

Linked pathways
Glycolysis via Dihydroxyacetone phosphate

Proteins
Diacylglycerol O-acyltransferase 1 (Dgat1, Q9Z2A7); Glycerol-3-phosphate acyltransferase 1, mitochondrial (Gpam, Q61586); Phosphatidate phosphatase LPIN1 (Lpin1, Q91ZP3); 1-acyl-sn-glycerol-3-phosphate acyltransferase beta (Agpat2, Q8K3K7); Glycerol-3-phosphate dehydrogenase [NAD(+)], cytoplasmic (Gpd1, P13707)

Metabolites
Adrenoyl-CoA; Arachidonyl-CoA; Coenzyme A; DG(20:3(5Z,8Z,11Z)/20:4(5Z,8Z,11Z,14Z)/0:0); Dihydroxyacetone phosphate; Glycerol 3-phosphate; Hydrogen Ion; LPA(20:3(5Z,8Z,11Z)/0:0); Meadoyl-CoA; NAD; NADH; PA(20:3(5Z,8Z,11Z)/20:4(5Z,8Z,11Z,14Z)); Phosphate; TG(20:3(5Z,8Z,11Z)/20:4(5Z,8Z,11Z,14Z)/22:4(7Z,10Z,13Z,16Z)); Water